Cyanoamino acid metabolism in Campylobacter jejuni subsp. doylei
Subsystem of 32021.6 (emmamglass/PATHGENN), a genome-scale metabolic model of Campylobacter jejuni subsp. doylei. It holds 3 reactions and 2 genes.
The model file names no subsystems; reactions are grouped by the subsystem or pathway that their identifiers have in BiGG, VMH, KEGG or MetaCyc, so a group may be only a fragment of its pathway.
The model names genes by KEGG entries, such as cjd:JJD26997_0042. These are probably homologs, not this organism's own genes.

- L-3-Cyanoalanine + L-Glutamate ⇌ gamma-Glutamyl-beta-cyanoalanine + H2O in the cytosol. (5-Glutamyl)-peptide:amino-acid 5-glutamyltransferase (EC 2.3.2.2), encoded by cjd:JJD26997_0042.
- alpha-Aminopropiononitrile + 2 H2O + H+ ⇌ NH3 + D-Alanine in the cytosol. alpha-Aminopropiononitrile aminohydrolase (EC 3.5.5.1), encoded by cjd:JJD26997_0666.
- 4-Amino-4-cyanobutanoic acid + 2 H2O ⇌ D-Glutamate + NH3 in the cytosol. gamma-Amino-gamma-cyanobutanoate aminohydrolase (EC 3.5.5.1), encoded by cjd:JJD26997_0666.